Clostridium_innocuum_HFG2 (aitorres2/Analysis-of-Metabolic-Interactions-in-a-Synthetic-Consortium-Including-Butyrogenic-Gut-Microbes): unsaturated, even numbered fatty acid beta-oxidation
Organism: [Clostridium] innocuum
22 reactions and 1 gene.

1. 3-Hydroxypropionyl-CoA hydro-lyase (rxn02181_c0), EC 4.2.1.116
   3-Hydroxypropanoyl-CoA ⇌ H2O + Acrylyl-CoA  (cytosol)
   Genes: contig_5_34738_33959

2. 3-Hydroxyisopentyl-CoA hydro-lyase (rxn02888_c0), EC 4.2.1.17
   3-Hydroxyisovaleryl-CoA ⇌ H2O + H+ + Dimethylacryloyl-CoA  (cytosol)
   Genes: contig_5_34738_33959

3. (S)-3-Hydroxydodecanoyl-CoA hydro-lyase (rxn02911_c0), EC 4.2.1.17
   (S)-3-Hydroxydodecanoyl-CoA ⇌ H2O + (2E)-Dodecenoyl-CoA  (cytosol)
   Genes: contig_5_34738_33959

4. (2S,3S)-3-Hydroxy-2-methylbutanoyl-CoA hydro-liase (rxn02934_c0), EC 4.2.1.17
   2-methyl-3-hydroxy-butyryl-CoA ⇌ H2O + Tiglyl-CoA  (cytosol)
   Genes: contig_5_34738_33959

5. Enoyl-CoA-hydratase-1 (rxn13450_c0), EC 4.2.1.17
   H2O + H+ + Tiglyl-CoA ⇌ 3-Hydroxy-2-methyl-butyryl-CoA  (cytosol)
   Genes: contig_5_34738_33959

6. (S)-3-Hydroxyisobutyryl-CoA hydro-lyase (rxn02949_c0), EC 4.2.1.17
   H2O + Methacrylyl-CoA ⇌ (S)-3-Hydroxyisobutyryl-CoA  (cytosol)
   Genes: contig_5_34738_33959

7. (S)-3-Hydroxyhexadecanoyl-CoA hydro-lyase (rxn03240_c0), EC 4.2.1.17
   (S)-3-Hydroxyhexadecanoyl-CoA ⇌ H2O + (2E)-Hexadecenoyl-CoA  (cytosol)
   Genes: contig_5_34738_33959

8. (S)-3-Hydroxytetradecanoyl-CoA hydro-lyase (rxn03241_c0), EC 4.2.1.17
   (S)-3-Hydroxytetradecanoyl-CoA ⇌ H2O + (2E)-Tetradecenoyl-CoA  (cytosol)
   Genes: contig_5_34738_33959

9. (S)-Hydroxydecanoyl-CoA hydro-lyase (rxn03245_c0), EC 4.2.1.17
   (S)-Hydroxydecanoyl-CoA ⇌ H2O + (2E)-Decenoyl-CoA  (cytosol)
   Genes: contig_5_34738_33959

10. (S)-Hydroxyoctanoyl-CoA hydro-lyase (rxn03247_c0), EC 4.2.1.17
   (S)-Hydroxyoctanoyl-CoA ⇌ H2O + (2E)-Octenoyl-CoA  (cytosol)
   Genes: contig_5_34738_33959

11. (S)-Hydroxyhexanoyl-CoA hydro-lyase (rxn03250_c0), EC 4.2.1.17
   (S)-Hydroxyhexanoyl-CoA ⇌ H2O + (2E)-Hexenoyl-CoA  (cytosol)
   Genes: contig_5_34738_33959

12. cis-2-Methyl-5-isopropylhexa-2,5-dienoyl-CoA hydro-lyase (rxn04274_c0), EC 4.2.1.17
   H2O + cis-2-Methyl-5-isopropylhexa-2,5-dienoyl-CoA ⇌ 3-Hydroxy-2,6-dimethyl-5-methylene-heptanoyl-CoA  (cytosol)
   Genes: contig_5_34738_33959

13. trans-2-Methyl-5-isopropylhexa-2,5-dienoyl-CoA hydro-lyase (rxn04275_c0), EC 4.2.1.17
   H2O + trans-2-Methyl-5-isopropylhexa-2,5-dienoyl-CoA ⇌ 3-Hydroxy-2,6-dimethyl-5-methylene-heptanoyl-CoA  (cytosol)
   Genes: contig_5_34738_33959

14. (3S)-3-hydroxyacyl-CoA hydro-lyase (rxn04751_c0), EC 4.2.1.17
   H2O + 5-Carboxy-2-pentenoyl-CoA ⇌ H+ + (3S)-3-Hydroxyadipyl-CoA  (cytosol)
   Genes: contig_5_34738_33959

15. (3S)-3-Hydroxyacyl-CoA hydro-lyase (rxn06216_c0), EC 4.2.1.17
   (S)-3-Hydroxyacyl-CoA ⇌ H2O + trans-2-Enoyl-CoA  (cytosol)
   Genes: contig_5_34738_33959

16. (3R)-3-Hydroxyacyl-CoA hydro-lyase (rxn06347_c0), EC 4.2.1.17
   (R)-3-Hydroxyacyl-CoA ⇌ H2O + cis-2,3-Dehydroacyl-CoA  (cytosol)
   Genes: contig_5_34738_33959

17. rxn07679 (rxn07679_c0), EC 4.2.1.17
   3-Hydroxy-OPC8-CoA ⇌ H2O + trans-2-Enoyl-OPC8-CoA  (cytosol)
   Genes: contig_5_34738_33959

18. rxn07683 (rxn07683_c0), EC 4.2.1.17
   3-Hydroxy-OPC6-CoA ⇌ H2O + trans-2-Enoyl-OPC6-CoA  (cytosol)
   Genes: contig_5_34738_33959

19. rxn07687 (rxn07687_c0), EC 4.2.1.17
   3-Hydroxy-OPC4-CoA ⇌ H2O + trans-2-Enoyl-OPC4-CoA  (cytosol)
   Genes: contig_5_34738_33959

20. 3-hydroxy-5-methylhex-4-enoyl-CoA hydro-lyase (rxn07882_c0), EC 4.2.1.17
   H2O + (2E)-5-Methylhexa-2,4-dienoyl-CoA ⇌ 3-Hydroxy-5-methylhex-4-enoyl-CoA  (cytosol)
   Genes: contig_5_34738_33959

21. 3-hydroxyacyl-CoA dehydratase (3-hydroxyoctadecanoyl-CoA) (rxn08413_c0), EC 4.2.1.17
   (S)-3-Hydroxyoctadecanoyl-CoA ⇌ H2O + (2E)-Octadecenoyl-CoA  (cytosol)
   Genes: contig_5_34738_33959

22. Enoyl-CoA hydratase (rxn11152_c0), EC 4.2.1.17
   H2O + H+ + Methacrylyl-CoA ⇌ 3-Hydroxyisobutyryl-CoA  (cytosol)
   Genes: contig_5_34738_33959